Synthesis and degradation of ketone bodies in Xanthomonas oryzae pv. oryzicola BLS256
Subsystem of Path2Models BMID000000142697, a genome-scale metabolic model of Xanthomonas oryzae pv. oryzicola BLS256. It holds 4 reactions and 6 genes.
The model assigns no subsystems; reactions are grouped by the KEGG pathway of their KEGG reaction, so a group may be only a fragment of its pathway. Arrows are two-way because the pipeline did not curate directions.

- (R)-3-hydroxybutanoate + NAD(+) <=> H(+) + NADH(2-) + acetoacetate in the intracellular. (R)-3-Hydroxybutanoate:NAD+ oxidoreductase (EC 1.1.1.30), encoded by XOC_2657.
- acetoacetate + acetyl-CoA(4-) <=> (3S)-3-hydroxy-3-methylglutaryl-CoA(5-) in the intracellular. (S)-3-hydroxy-3-methylglutaryl-CoA acetoacetate-lyase (acetyl-CoA-forming) (EC 4.1.3.4), encoded by XOC_2239.
- acetoacetate + succinyl-CoA(5-) <=> acetoacetyl-CoA(4-) + succinate(2-) in the intracellular. succinyl-CoA:acetoacetate CoA-transferase (EC 2.8.3.5), encoded by XOC_3839 or XOC_3840.
- CoA + acetoacetyl-CoA(4-) <=> 2 acetyl-CoA(4-) in the intracellular. Acetyl-CoA:acetyl-CoA C-acetyltransferase (EC 2.3.1.16, 2.3.1.9), encoded by XOC_0306 or XOC_3155.